Plant polysaccharide degradation in Streptococcus pneumoniae GA13494
Subsystem of AGORA2 Streptococcus pneumoniae GA13494, a genome-scale metabolic model of Streptococcus pneumoniae GA13494, version 2.01. It holds 8 reactions and 1 gene.

reaction | equation | compartment | EC | gene rule | PMID
GALS3: a-galactosidase (melibiose) | Water + Melibiose → D-Galactose + D-glucose | cytosol | 3.2.1.22 | SPAR31_RS14565 | -
STYSGH: a-galactosidase (stachyose) | Water + Stachyose ⇌ D-Galactose + Raffinose | cytosol | 3.2.1.22 | SPAR31_RS14565 | -
RAFGH: Raffinose galactohydrolase | Water + Raffinose → D-Galactose + Sucrose | cytosol | 3.2.1.22 | SPAR31_RS14565 | -
SUCR: sucrose hydrolyzing enzyme | Water + Sucrose → D-Fructose + D-glucose | cytosol | 3.2.1.26 | - | -
INULINASE: Inulin degradation by beta-2->1-fructanase | 29 Water + Chicory inulin → 29 D-Fructose + D-glucose | cytosol | - | - | -
KESTOASEe: Beta-2-1 fructan degradation, extracellular | 2 Water + Kestose (2 fru, 1 glc inulin-type fructo-oligosaccharide) → 2 D-Fructose + D-glucose | extracellular space | 3.2.1.65 | - | -
KESTOPTASEe: Beta-2-1 fructan degradation, extracellular | 4 Water + Kestopentaose (4 fru, 1 glc inulin-type fructo-oligosaccharide) → 4 D-Fructose + D-glucose | extracellular space | 3.2.1.65 | - | -
KESTOTTRASEe: Beta-2-1 fructan degradation, extracellular | 3 Water + Kestotetraose (3 fru, 1 glc inulin-type fructo-oligosaccharide) → 3 D-Fructose + D-glucose | extracellular space | 3.2.1.65 | - | -